SRR9275175.asm1 (Gibbons-Lab/2021_microbiome_course_data): Iron uptake and metabolism
Organism: an organism or community that the file does not name
8 reactions and 4 genes.
The model file names no subsystems; reactions are grouped by the subsystem or pathway that their identifiers have in BiGG, VMH, KEGG or MetaCyc, so a group may be only a fragment of its pathway.

1. Carboxymycobactin secretion  to periplasm (CMCBTFtpp)
   Carboxymycobactin T (R=8 carbon, final carbon is carboxyl group) [cytosol] + H+ [periplasm] → Carboxymycobactin T (R=8 carbon, final carbon is carboxyl group) [periplasm] + H+ [cytosol]

2. Carboxymycobactin secretion  to extracellular (CMCBTFtex)
   Carboxymycobactin T (R=8 carbon, final carbon is carboxyl group) [periplasm] + H+ [periplasm] → Carboxymycobactin T (R=8 carbon, final carbon is carboxyl group) [extracellular space] + H+ [cytosol]

3. Iron transport from ferric dicitrate via ABC system  periplasm (FE3DCIT2abcpp)
   ATP [cytosol] + Fe(III)dicitrate [periplasm] + H2O [cytosol] → ADP [cytosol] + Fe(III)dicitrate [cytosol] + H+ [cytosol] + Phosphate [cytosol]
   Genes: k141_122_175 and k141_17_70

4. Ferric dicitrate chelation (FE3DCITCH)
   2 Citrate + Iron (Fe3+) ⇌ Fe(III)dicitrate  (cytosol)
   Genes: none (spontaneous)

5. Ferrypioverdine  Pputida specific  Ton dependent transport (FE3PYOVD2tonex)
   Ferrypyoverdine P putida KT2440 specific [extracellular space] + H+ [periplasm] → Ferrypyoverdine P putida KT2440 specific [periplasm] + H+ [cytosol]

6. Ferrypyoverdine  dissociation reduction  Pputida specific (FE3PYOVDDR2)
   2 Ferrypyoverdine P putida KT2440 specific + Reduced pyrroloquinoline-quinone ⇌ 2 Fe2+ + 2 H+ + Pyrroloquinoline-quinone + 2 Pyoverdine P putida specific  (periplasm)

7. Pyoverdine export system (PYOVD2tex)
   ATP [cytosol] + H2O [cytosol] + Pyoverdine P putida specific [periplasm] → ADP [cytosol] + H+ [cytosol] + Phosphate [cytosol] + Pyoverdine P putida specific [extracellular space]
   Genes: k141_122_99 and k141_88_110

8. Ferripyoverdine complex formation  P putida KT2440 specific (FE3PYOVDL2)
   Iron (Fe3+) + Pyoverdine P putida specific ⇌ Ferrypyoverdine P putida KT2440 specific  (extracellular space)
   Genes: none (spontaneous)

Genes: k141_122_175, k141_17_70, k141_122_99, k141_88_110